Pathway: Selenocompound metabolism - Bradyrhizobium sp. C-145
KEGG pathway braz00450
Organism: Bradyrhizobium sp. C-145 (Prokaryotes > Bacteria > Alphaproteobacteria > Bradyrhizobium)
Derived from the reference map by orthology, which does not show that the pathway is active here.
Class: Metabolism > Metabolism of other amino acids

Reactions
- L-Selenocysteine => L-Alanine + Hydrogen selenide. L-Selenocysteine + Reduced acceptor <=> Hydrogen selenide + L-Alanine + Acceptor (R03599, EC 4.4.1.16). Catalysed by cysteine desulfurase / selenocysteine lyase: LRP30_30165, LRP30_06785, LRP30_19075.
- Selenate => Adenylyl selenate. ATP + Selenate <=> Diphosphate + Adenylyl selenate (R04929, EC 2.7.7.4). Catalysed by bifunctional enzyme CysN/CysC: cysN (LRP30_00280), cysC (LRP30_38940); sulfate adenylyltransferase subunit 2: cysD (LRP30_30355), cysD (LRP30_00285), LRP30_38935.
- L-Selenocystathionine => Selenohomocysteine. L-Selenocystathionine + H2O <=> Selenohomocysteine + Ammonia + Pyruvate (R04941, EC 4.4.1.13). Catalysed by cysteine-S-conjugate beta-lyase: metC (LRP30_19820).
- Selenohomocysteine => L-Selenomethionine. Selenohomocysteine + 5-Methyltetrahydropteroyltri-L-glutamate <=> L-Selenomethionine + Tetrahydropteroyltri-L-glutamate (R09365, EC 2.1.1.13, 2.1.1.14). Catalysed by 5-methyltetrahydrofolate--homocysteine methyltransferase: metH (LRP30_39225); 5-methyltetrahydropteroyltriglutamate--homocysteine methyltransferase: LRP30_25870, metE (LRP30_30425).
- L-Selenomethionine => Methaneselenol. L-Selenomethionine + H2O <=> Methaneselenol + Ammonia + 2-Oxobutanoate (R04770, EC 4.4.1.11). Catalysed by methionine-gamma-lyase: LRP30_27220, megL (LRP30_40845).
- L-Selenomethionine => Selenomethionyl-tRNA(Met). ATP + L-Selenomethionine + tRNA(Met) <=> AMP + Diphosphate + Selenomethionyl-tRNA(Met) (R04773, EC 6.1.1.10). Catalysed by methionyl-tRNA synthetase: metG (LRP30_20135).
- Selenate => Selenite. Selenite + H2O + Ferricytochrome c <=> Selenate + Ferrocytochrome c (R07229, EC 1.97.1.9). Catalysed by putative selenate reductase molybdopterin-binding subunit: LRP30_28315.
- Selenite => Hydrogen selenide. Hydrogen selenide + 3 NADP+ + 3 H2O <=> Selenite + 3 NADPH + 5 H+ (R03596, EC 1.8.1.9). Catalysed by thioredoxin reductase (NADPH): LRP30_27085, trxB (LRP30_34205), LRP30_03020.
- Methylselenic acid => Methaneselenol. 2 NADPH + 2 H+ + Methylselenic acid <=> 2 NADP+ + 2 H2O + Methaneselenol (R09372, EC 1.8.1.9). Catalysed by thioredoxin reductase (NADPH): LRP30_27085, trxB, LRP30_03020.
